Nucleotide metabolism in Homo sapiens
Subsystem of blankName (saracardoso/Metabolic_Models), a genome-scale metabolic model of Homo sapiens. It holds 118 reactions and 159 genes.

1. MAR03965, EC 3.6.1.23
   dUDP + H2O -> dUMP + H+ + Pi  (cytosol)
   Genes: DUT

2. MAR03968, EC 2.7.4.9
   ADP + dUDP <-> ATP + dUMP  (cytosol)
   Genes: DTYMK

3. MAR03966, EC 3.6.1.19
   ATP + H2O -> AMP + H+ + PPi  (mitochondria)
   Genes: ITPA

4. MAR03967, EC 2.7.4.14
   CDP + GDP <-> CMP + GTP  (cytosol)
   Genes: CMPK1

5. MAR03999, EC 3.6.1.5
   ADP + H2O -> AMP + H+ + Pi  (extracellular)
   Genes: ENTPD1 or ENTPD3 or ENTPD8
   Evidence: PMID 11278936 Closed in the default model.

6. MAR04024, EC 2.7.4.14, 2.7.4.25
   ADP + CDP <-> ATP + CMP  (cytosol)
   Genes: CMPK1
   Evidence: PMID 10462544, 11912132, 132087, 7581800, 8867780

7. MAR04026, EC 2.7.4.14
   ADP + CDP <-> ATP + CMP  (mitochondria)
   Genes: CMPK2
   Evidence: PMID 10462544, 11912132, 132087, 7581800, 8867780

8. MAR04054, EC 2.7.1.21
   ATP + thymidine -> ADP + dTMP + H+  (cytosol)
   Genes: TK1
   Evidence: PMID 1063125, 14519855, 3457791

9. MAR04061, EC 3.6.1.39, 3.6.1.5
   H2O + UTP -> H+ + Pi + UDP  (extracellular)
   Genes: ENTPD1 or ENTPD3 or ENTPD8
   Evidence: PMID 15652174, 16752921, 17095758

10. MAR04083
   adenosine + ATP -> ADP + AMP + H+  (mitochondria)
   Genes: ADK or DCK

11. MAR04136, EC 3.6.5.1, 3.6.5.2, 3.6.5.3, 3.6.5.4, 3.6.5.5, 3.6.5.6
   GTP + H2O -> GDP + H+ + Pi  (extracellular)
   Genes: ENTPD2 or DNM2 or DNM1L or EEF1A2 or DNM1 or ENTPD1 or EFL1 or EEF1A1 or GFM2 or EEF2 or ENTPD3 or GFM1 or CANT1 or TUFM or ENTPD5 or ENTPD8 or ENTPD4 or ENTPD6 or DNM3
   Evidence: PMID 15652174, 16752921, 17095758

12. MAR04180, EC 2.7.1.48
   ATP + cytidine -> ADP + CMP + H+  (cytosol)
   Genes: UCK1 or UCK2 or UCKL1
   Evidence: PMID 132087, 64250 Closed in the default model.

13. MAR04185, EC 2.7.7.4
   ATP + H+ + sulfate -> adenylyl sulfate + PPi  (cytosol)
   Genes: PAPSS1 or PAPSS2
   Evidence: PMID 10679223 Closed in the default model.

14. MAR04186, EC 2.7.1.25
   adenylyl sulfate + ATP -> ADP + H+ + PAPS  (cytosol)
   Genes: PAPSS1 or PAPSS2
   Evidence: PMID 10679223, 11931637

15. MAR04342, EC 3.6.1.5, 3.6.1.6
   H2O + IDP -> H+ + IMP + Pi  (extracellular)
   Genes: ENTPD2 or ENTPD1 or ENTPD3 or CANT1 or ENTPD5 or ENTPD8 or ENTPD4 or ENTPD6
   Evidence: PMID 15652174, 16752921, 17095758 Closed in the default model.

16. MAR04344, EC 1.3.1.1
   5,6-Dihydrouracil + NAD+ <-> H+ + NADH + uracil  (cytosol)
   Evidence: PMID 1260500

17. MAR04680, EC 2.4.2.3
   2-deoxy-D-ribose-1-phosphate + uracil <-> deoxyuridine + Pi  (cytosol)
   Genes: UPP2 or UPP1
   Evidence: PMID 14038100, 14156740, 6198074, 7838140

18. MAR04641, EC 2.7.1.21
   ATP + deoxyuridine -> ADP + dUMP + H+  (cytosol)
   Genes: TK1
   Evidence: PMID 1063125, 16630572, 3457791

19. MAR04483, EC 2.7.1.21
   ATP + thymidine -> ADP + dTMP + H+  (mitochondria)
   Genes: TK2
   Evidence: PMID 1063125, 14519855, 3457791

20. MAR04516, EC 3.6.1.12
   dCDP + H2O -> dCMP + H+ + Pi  (cytosol)
   Genes: DCTPP1
   Evidence: PMID 6121703

21. MAR04507, EC 3.5.4.12
   dCMP + H2O -> dUMP + NH3  (cytosol)
   Genes: DCTD
   Evidence: PMID 8448179

22. MAR08450, EC 2.7.4.14
   dCDP + dGDP <-> dCMP + dGTP  (cytosol)
   Genes: CMPK1

23. MAR08452, EC 2.7.4.14
   2 dCDP <-> dCMP + dCTP  (cytosol)
   Genes: CMPK1

24. MAR08454, EC 2.7.4.14
   dADP + dCDP <-> dATP + dCMP  (cytosol)
   Genes: CMPK1

25. MAR07160, EC 2.7.7.7
   0.3 dATP + 0.2 dCTP + 0.2 dGTP + 0.3 dTTP -> DNA + PPi  (cytosol)
   Genes: (POLE4 and POLE3) or (POLD1 and POLD3 and POLD2 and POLD4) or (POLA2 and POLA1) or (POLA2 and POLD1 and POLD3 and POLE2 and POLA1 and POLD2 and POLE4 and POLE3 and POLD4 and POLE) or REV3L or POLQ or POLB or POLI or RFC5 or TENT4A or POLK or POLM or POLN or MYBBP1A or POLG or POLL or POLH or POLG2

26. MAR07163, EC 3.1.11.2
   DNA + H2O -> 0.3 dAMP + 0.2 dCMP + 0.2 dGMP + 0.3 dTMP + H+  (cytosol)
   Genes: (RAD1 and RAD9A) or ATRIP or TREX2 or TREX1

27. MAR07802, EC 2.7.4.3
   2 dADP <-> dAMP + dATP  (cytosol)
   Genes: AK5

28. MAR07869, EC 2.7.4.14
   dADP + UDP <-> dATP + UMP  (cytosol)
   Genes: CMPK1

29. MAR08469, EC 2.7.4.14
   CDP + dADP <-> CMP + dATP  (cytosol)
   Genes: CMPK1

30. MAR07863, EC 2.7.4.14
   CDP + UDP <-> CTP + UMP  (cytosol)
   Genes: CMPK1

31. MAR07161, EC 2.7.7.6, 2.7.7.19, 2.7.7.52
   0.18 ATP + 0.3 CTP + 0.34 GTP + 0.18 UTP -> PPi + RNA  (cytosol)
   Genes: (POLR3G or POLR3GL) and (PAPOLA or PAPOLG or TENT2 or PAPOLB) and (TUT7 or TUT4 or TUT1) and POLR2J and POLR3B and POLR2B and POLR3E and POLR1H and POLR1A and POLR2E and POLRMT and POLR2F and POLR3H and POLR2C and POLR2I and MTPAP and POLR1B and POLR3F and POLR1E and POLR2D and POLR2K and POLR3A and POLR3K and POLR2H and POLR2G and POLR3D and POLR1C and POLR2L and POLR2A and POLR3C and POLR1D

32. MAR07164, EC 3.1.11.2
   H2O + RNA -> 0.18 AMP + 0.3 CMP + 0.34 GMP + H+ + 0.18 UMP  (cytosol)
   Genes: (RAD1 and RAD9A) or ATRIP or TREX2 or TREX1

33. MAR07865, EC 2.7.4.14
   2 UDP <-> UMP + UTP  (cytosol)
   Genes: CMPK1

34. MAR07867, EC 2.7.4.14
   GDP + UDP <-> GTP + UMP  (cytosol)
   Genes: CMPK1

35. MAR07871, EC 2.7.4.14
   dCDP + UDP <-> dCTP + UMP  (cytosol)
   Genes: CMPK1

36. MAR08471, EC 2.7.4.14
   CDP + dCDP <-> CMP + dCTP  (cytosol)
   Genes: CMPK1

37. MAR07873, EC 2.7.4.14
   dGDP + UDP <-> dGTP + UMP  (cytosol)
   Genes: CMPK1

38. MAR08448, EC 2.7.4.14
   CDP + dGDP <-> CMP + dGTP  (cytosol)
   Genes: CMPK1

39. MAR08456, EC 2.7.4.14
   dCDP + UDP <-> dCMP + UTP  (cytosol)
   Genes: CMPK1

40. MAR08461, EC 2.7.4.3
   dCDP + GDP <-> dCMP + GTP  (cytosol)
   Genes: AK5

41. MAR08463, EC 2.7.4.14
   CDP + dCDP <-> CTP + dCMP  (cytosol)
   Genes: CMPK1

42. MAR08465, EC 2.7.4.14
   2 CDP <-> CMP + CTP  (cytosol)
   Genes: CMPK1

43. MAR08467, EC 2.7.4.14
   CDP + UDP <-> CMP + UTP  (cytosol)
   Genes: CMPK1

44. MAR04601, EC 2.7.1.113
   ATP + deoxyguanosine -> ADP + dGMP + H+  (mitochondria)
   Genes: DGUOK
   Evidence: PMID 15748706

45. MAR08481
   dADP + dGDP <-> dATP + dGMP  (mitochondria)

46. MAR04633, EC 2.7.1.76
   ATP + deoxyadenosine -> ADP + dAMP + H+  (cytosol)
   Genes: ADA
   Evidence: PMID 11812127, 202960

47. MAR04806, EC 2.1.2.2
   10-formyl-THF + GAR -> H+ + N-formyl-GAR + THF  (cytosol)
   Genes: GART
   Evidence: PMID 11381136, 4084560, 9265631

48. MAR05394, EC 3.5.4.15
   guanosine + H2O -> NH3 + xanthosine  (cytosol)
   Evidence: PMID 10348987, 14725335 Closed in the default model.

49. MAR07162, EC 2.7.7.8
   0.18 ADP + 0.3 CDP + 0.34 GDP + 0.18 UDP -> Pi + RNA  (cytosol)
   Genes: (POLR3G or POLR3GL) and (PAPOLA or PAPOLG or TENT2 or PAPOLB) and (TUT7 or TUT4 or TUT1) and POLR2J and POLR3B and POLR2B and POLR3E and POLR1H and POLR1A and POLR2E and POLRMT and POLR2F and POLR3H and POLR2C and POLR2I and MTPAP and POLR1B and POLR3F and POLR1E and POLR2D and POLR2K and POLR3A and POLR3K and POLR2H and POLR2G and POLR3D and POLR1C and POLR2L and POLR2A and POLR3C and POLR1D

50. MAR07713, EC 3.1.3.5
   AMP + H2O -> adenosine + Pi  (lysosome)
   Genes: NT5C2 or NT5C1A or NT5C3A or NT5C or NT5E or NT5C3B or NT5C1B or NT5M or NT5C1B-RDH14 Closed in the default model.

51. MAR07716, EC 3.1.3.5
   H2O + UMP -> Pi + uridine  (lysosome)
   Genes: NT5C2 or NT5C1A or NT5C3A or NT5C or NT5E or NT5C3B or NT5C1B or NT5M or NT5C1B-RDH14 Closed in the default model.

52. MAR07721, EC 3.1.3.5
   CMP + H2O -> cytidine + Pi  (lysosome)
   Genes: NT5C2 or NT5C1A or NT5C3A or NT5C or NT5E or NT5C3B or NT5C1B or NT5M or NT5C1B-RDH14 Closed in the default model.

53. MAR07725, EC 3.1.3.-
   dTMP + H2O -> Pi + thymidine  (lysosome)
   Genes: NT5C2 or NT5C1A or NT5C3A or NT5C or NT5E or NT5C3B or NT5C1B or NT5M or NT5C1B-RDH14 Closed in the default model.

54. MAR07728, EC 3.1.3.5
   GMP + H2O -> guanosine + Pi  (lysosome)
   Genes: NT5C2 or NT5C1A or NT5C3A or NT5C or NT5E or NT5C3B or NT5C1B or NT5M or NT5C1B-RDH14 Closed in the default model.

55. MAR07800, EC 2.7.4.3
   ADP + GDP <-> AMP + GTP  (cytosol)
   Genes: AK5

56. MAR07801, EC 2.7.4.10
   ADP + GDP <-> AMP + GTP  (mitochondria)
   Genes: AK3

57. MAR07866, EC 2.7.4.14
   2 UDP <-> UMP + UTP  (nucleus)
   Genes: CMPK1

58. MAR07864, EC 2.7.4.14
   CDP + UDP <-> CTP + UMP  (nucleus)
   Genes: CMPK1

59. MAR07885, EC 2.7.4.6
   ADP + CTP -> ATP + CDP  (nucleus)
   Genes: NME1-NME2 or NME1 or NME2 Closed in the default model.

60. MAR08449, EC 2.7.4.14
   CDP + dGDP <-> CMP + dGTP  (nucleus)
   Genes: CMPK1

61. MAR07874, EC 2.7.4.14
   dGDP + UDP <-> dGTP + UMP  (nucleus)
   Genes: CMPK1

62. MAR07888, EC 2.7.4.6
   ADP + dGTP -> ATP + dGDP  (nucleus)
   Genes: NME1-NME2 or NME1 or NME2 Closed in the default model.

63. MAR08451, EC 2.7.4.14
   dCDP + dGDP <-> dCMP + dGTP  (nucleus)
   Genes: CMPK1

64. MAR08453, EC 2.7.4.14
   2 dCDP <-> dCMP + dCTP  (nucleus)
   Genes: CMPK1

65. MAR08455, EC 2.7.4.14
   dADP + dCDP <-> dATP + dCMP  (nucleus)
   Genes: CMPK1

66. MAR07870, EC 2.7.4.14
   dADP + UDP <-> dATP + UMP  (nucleus)
   Genes: CMPK1

67. MAR07892, EC 2.7.4.6
   ADP + dATP -> ATP + dADP  (nucleus)
   Genes: NME1-NME2 or NME1 or NME2 Closed in the default model.

68. MAR08470, EC 2.7.4.14
   CDP + dADP <-> CMP + dATP  (nucleus)
   Genes: CMPK1

69. MAR07868, EC 2.7.4.14
   GDP + UDP <-> GTP + UMP  (nucleus)
   Genes: CMPK1

70. MAR07872, EC 2.7.4.14
   dCDP + UDP <-> dCTP + UMP  (nucleus)
   Genes: CMPK1

71. MAR07891, EC 2.7.4.6
   ADP + dCTP -> ATP + dCDP  (nucleus)
   Genes: NME1-NME2 or NME1 or NME2 Closed in the default model.

72. MAR08457, EC 2.7.4.14
   dCDP + UDP <-> dCMP + UTP  (nucleus)
   Genes: CMPK1

73. MAR08459, EC 2.7.4.14
   ADP + dCDP <-> ATP + dCMP  (nucleus)
   Genes: CMPK1

74. MAR08460, EC 2.7.4.14
   CDP + dCDP <-> CTP + dCMP  (nucleus)
   Genes: CMPK1

75. MAR08466, EC 2.7.4.14
   2 CDP <-> CMP + CTP  (nucleus)
   Genes: CMPK1

76. MAR08462, EC 2.7.4.14
   dCDP + GDP <-> dCMP + GTP  (nucleus)
   Genes: CMPK1

77. MAR08478, EC 2.7.1.74
   ADP + dCMP + H+ <-> ATP + deoxycytidine  (nucleus)
   Genes: DCK

78. MAR08479, EC 2.7.1.74
   dCMP + H+ + UDP <-> deoxycytidine + UTP  (nucleus)
   Genes: DCK

79. MAR08480, EC 3.5.4.5
   deoxycytidine + H2O -> deoxyuridine + NH3  (nucleus)
   Genes: AICDA Closed in the default model.

80. MAR07884, EC 2.7.4.6
   ADP + UTP -> ATP + UDP  (nucleus)
   Genes: NME1-NME2 or NME1 or NME2 Closed in the default model.

81. MAR08468, EC 2.7.4.14
   CDP + UDP <-> CMP + UTP  (nucleus)
   Genes: CMPK1

82. MAR08472, EC 2.7.4.14
   CDP + dCDP <-> CMP + dCTP  (nucleus)
   Genes: CMPK1

83. MAR07876, EC 2.7.4.14
   ADP + UDP <-> ATP + UMP  (nucleus)
   Genes: CMPK1

84. MAR08458, EC 2.7.4.14
   ADP + CDP <-> ATP + CMP  (nucleus)
   Genes: CMPK1

85. MAR08464, EC 2.7.4.14
   CDP + GDP <-> CMP + GTP  (nucleus)
   Genes: CMPK1

86. MAR07875, EC 2.7.4.14
   ADP + UDP -> ATP + UMP  (mitochondria)
   Genes: CMPK2 Closed in the default model.

87. MAR07717
   H2O + UMP -> Pi + uridine  (mitochondria)
   Genes: NT5C2 or NT5C1A or NT5C3A or NT5C or NT5E or NT5C3B or NT5C1B or NT5M or NT5C1B-RDH14 Closed in the default model.

88. MAR07878, EC 2.7.4.6
   ADP + dITP -> ATP + dIDP  (cytosol)
   Genes: NME1-NME2 or NME3 or NME4 or NME5 or NME7 or NME6 or NME1 or NME2 Closed in the default model.

89. MAR07879, EC 3.6.1.19
   dITP + H2O -> dIMP + H+ + PPi  (cytosol)
   Genes: ITPA

90. MAR07880, EC 3.1.3.-
   dIMP + H2O -> deoxyinosine + Pi  (cytosol)
   Genes: NT5C

91. MAR07881, EC 2.7.4.6
   ADP + dITP -> ATP + dIDP  (nucleus)
   Genes: NME1-NME2 or NME1 or NME2 Closed in the default model.

92. MAR07882, EC 2.7.4.6
   ADP + GTP -> ATP + GDP  (nucleus)
   Genes: NME1-NME2 or NME1 or NME2 Closed in the default model.

93. MAR07883, EC 2.7.4.6
   ADP + UTP -> ATP + UDP  (mitochondria)
   Genes: NME1-NME2 or NME3 or NME4 or NME5 or NME7 or AK9 or NME6 or NME1 or NME2 Closed in the default model.

94. MAR07886, EC 2.7.4.6
   ADP + dTTP <-> ATP + dTDP  (mitochondria)
   Genes: NME1-NME2 or NME3 or NME4 or NME5 or NME7 or AK9 or NME6 or NME1 or NME2

95. MAR07887, EC 2.7.4.6
   ADP + dTTP -> ATP + dTDP  (nucleus)
   Genes: NME1-NME2 or NME1 or NME2 Closed in the default model.

96. MAR07889, EC 2.7.4.6
   ADP + dUTP -> ATP + dUDP  (nucleus)
   Genes: NME1-NME2 or NME1 or NME2 Closed in the default model.

97. MAR07890, EC 2.7.4.6
   ADP + dCTP <-> ATP + dCDP  (mitochondria)
   Genes: NME1-NME2 or NME3 or NME4 or NME5 or NME7 or AK9 or NME6 or NME1 or NME2

98. MAR07893, EC 2.7.4.6
   ADP + ITP -> ATP + IDP  (nucleus)
   Genes: NME1-NME2 or NME1 or NME2 Closed in the default model.

99. MAR08083, EC 3.1.4.35
   cGMP + H2O -> GMP + H+  (nucleus)
   Genes: PDE4A or PDE8A or PDE6C or PDE4C or PDE10A or PDE8B or PDE4D or PDE1A or PDE1B or PDE11A or PDE6A or PDE6B or IL18BP or PDE5A or PDE6H or PDE3B or PDE1C or PDE6D or PDE9A or PDE7B or PDE3A or PDE4B or PDE6G or PDE2A or PDE7A Closed in the default model.

100. MAR08085, EC 3.1.4.17
   cGMP + H2O -> GMP + H+  (Golgi apparatus)
   Genes: PDE4A or PDE8A or PDE6C or PDE4C or PDE10A or PDE8B or PDE4D or PDE1A or PDE1B or PDE11A or PDE6A or PDE6B or IL18BP or PDE5A or PDE6H or PDE3B or PDE1C or PDE6D or PDE9A or PDE7B or PDE3A or PDE4B or PDE6G or PDE2A or PDE7A Closed in the default model.

101. MAR08087, EC 3.1.4.17
   cAMP + H2O -> AMP + H+  (Golgi apparatus)
   Genes: PDE4A or PDE8A or PDE6C or PDE4C or PDE10A or PDE8B or PDE4D or PDE1A or PDE1B or PDE11A or PDE6A or PDE6B or IL18BP or PDE5A or PDE6H or PDE3B or PDE1C or PDE6D or PDE9A or PDE7B or PDE3A or PDE4B or PDE6G or PDE2A or PDE7A Closed in the default model.

102. MAR08443, EC 3.6.1.13
   ADP-glucose + H2O -> AMP + glucose-1-phosphate + 2 H+  (cytosol)
   Genes: NUDT5 or ADPRM or NUDT9

103. MAR08444, EC 3.6.1.13
   ADP-mannose + H2O -> AMP + 2 H+ + mannose-1-phosphate  (cytosol)
   Genes: NUDT5 or ADPRM or NUDT9

104. MAR08445
   ATP + cytidine -> ADP + CMP + H+  (mitochondria)
   Genes: UCK1 or UCK2 or UCKL1 Closed in the default model.

105. MAR08446, EC 3.5.4.5
   cytidine + H2O -> NH3 + uridine  (nucleus)
   Genes: AICDA Closed in the default model.

106. MAR08473, EC 3.5.4.4
   deoxyadenosine + H2O -> deoxyinosine + NH3  (extracellular)
   Genes: ADA

107. MAR08474, EC 3.6.1.5, 3.6.1.6, 3.6.1.42
   ATP + 2 H2O -> AMP + 2 H+ + 2 Pi  (extracellular)
   Genes: ENTPD2 or ENTPD1 or ENTPD3 or CANT1 or ENTPD5 or ENTPD8 or ENTPD4 or ENTPD6 Closed in the default model.

108. MAR08477
   ADP + dCMP + H+ <-> ATP + deoxycytidine  (mitochondria)
   Genes: DCK

109. MAR08482, EC 1.8.1.9
   H+ + NADPH + oxidized thioredoxin -> NADP+ + thioredoxin  (mitochondria)
   Genes: TXNRD2 or TXNRD3 or TXNRD1 Closed in the default model.

110. MAR08483, EC 3.6.1.23
   dUTP + H2O -> dUMP + H+ + PPi  (nucleus)
   Genes: DUT

111. MAR08485, EC 3.6.1.6
   H2O + UDP -> H+ + Pi + UMP  (Golgi apparatus)
   Genes: CANT1 or ENTPD4 or ENTPD6

112. MAR08486, EC 2.4.2.1
   adenosine + Pi <-> adenine + ribose-1-phosphate  (cytosol)
   Genes: PNP

113. MAR08487, EC 3.1.3.5
   H2O + UMP -> Pi + uridine  (extracellular)
   Genes: NT5C3A or NT5E

114. MAR08488, EC 3.6.1.19
   H2O + XTP -> H+ + PPi + xanthosine-5-phosphate  (cytosol)
   Genes: ITPA

115. MAR08489, EC 3.6.1.19
   H2O + ITP -> H+ + IMP + PPi  (cytosol)
   Genes: ITPA

116. MAR04640, EC 2.7.4.4, 2.7.4.9
   ATP + dUMP -> ADP + dUDP  (mitochondria)
   Genes: DTYMK
   Evidence: PMID 13363863, 13363863

117. MAR06625, EC 2.7.1.21
   ATP + deoxyuridine -> ADP + dUMP + H+  (mitochondria)
   Genes: TK2

118. MAR06626, EC 3.1.3.-
   dUMP + H2O -> deoxyuridine + Pi  (mitochondria)
   Genes: NT5C or NT5M

Genes: DUT, ITPA, CMPK1, DTYMK, ENTPD1, ENTPD3, ENTPD8, CMPK2, TK1, ADK, DCK, ENTPD2, DNM2, DNM1L, EEF1A2, DNM1, EFL1, EEF1A1, GFM2, EEF2, GFM1, CANT1, TUFM, ENTPD5, ENTPD4, ENTPD6, DNM3, UCK1, UCK2, UCKL1, PAPSS1, PAPSS2, TK2, DCTD, DCTPP1, DGUOK, ADA, UPP2, UPP1, GART, NT5C, NT5M, POLE4, POLE3, POLD1, POLD3, POLD2, POLD4, POLA2, POLA1, POLE2, POLE, REV3L, POLQ, POLB, POLI, RFC5, TENT4A, POLK, POLM, POLN, MYBBP1A, POLG, POLL, POLH, POLG2, POLR3G, POLR3GL, PAPOLA, PAPOLG, TENT2, PAPOLB, TUT7, TUT4, TUT1, POLR2J, POLR3B, POLR2B, POLR3E, POLR1H, POLR1A, POLR2E, POLRMT, POLR2F, POLR3H, POLR2C, POLR2I, MTPAP, POLR1B, POLR3F, POLR1E, POLR2D, POLR2K, POLR3A, POLR3K, POLR2H, POLR2G, POLR3D, POLR1C, POLR2L, POLR2A, POLR3C, POLR1D, RAD1, RAD9A, ATRIP, TREX2, TREX1, NT5C2, NT5C1A, NT5C3A, NT5E, NT5C3B, NT5C1B, NT5C1B-RDH14, AK5, AK3, NME1-NME2, NME3, NME4, NME5, NME7, NME6, NME1, NME2, AK9, PDE4A, PDE8A, PDE6C, PDE4C, PDE10A, PDE8B, PDE4D, PDE1A, PDE1B, PDE11A, PDE6A, PDE6B, IL18BP, PDE5A, PDE6H, PDE3B, PDE1C, PDE6D, PDE9A, PDE7B, PDE3A, PDE4B, PDE6G, PDE2A, PDE7A, NUDT5, ADPRM, NUDT9, AICDA, TXNRD2, TXNRD3, TXNRD1, PNP